A KEGG organism pathway
Organism: Thermomonas sp. XSG (Prokaryotes > Bacteria > other Gammaproteobacteria > Thermomonas)
Projected from a reference pathway through KEGG orthologs, so not all of it need apply to this organism.
Only part of this genome's gene assignments is listed here.

Reaction sequence 1 (genes listed for only part of it):
(1) D-Glyceraldehyde 3-phosphate + Pyruvate <=> 1-Deoxy-D-xylulose 5-phosphate. Pyruvate + D-Glyceraldehyde 3-phosphate <=> 1-Deoxy-D-xylulose 5-phosphate + CO2 (R05636, EC 2.2.1.7). Catalysed by 1-deoxy-D-xylulose-5-phosphate synthase: dxs (ICG51_002217).
(2) 1-Deoxy-D-xylulose 5-phosphate => 2-C-Methyl-D-erythritol 4-phosphate. Reaction R05688.
(3) 2-C-Methyl-D-erythritol 4-phosphate => 4-(Cytidine 5'-diphospho)-2-C-methyl-D-erythritol. Reaction R05633.
(4) 4-(Cytidine 5'-diphospho)-2-C-methyl-D-erythritol => 2-Phospho-4-(cytidine 5'-diphospho)-2-C-methyl-D-erythritol. 4-(Cytidine 5'-diphospho)-2-C-methyl-D-erythritol + ATP <=> 2-Phospho-4-(cytidine 5'-diphospho)-2-C-methyl-D-erythritol + ADP (R05634, EC 2.7.1.148). Catalysed by 4-diphosphocytidyl-2-C-methyl-D-erythritol kinase: ispE (ICG51_000834).
(5) 2-Phospho-4-(cytidine 5'-diphospho)-2-C-methyl-D-erythritol => 2-C-Methyl-D-erythritol 2,4-cyclodiphosphate. 2-Phospho-4-(cytidine 5'-diphospho)-2-C-methyl-D-erythritol <=> 2-C-Methyl-D-erythritol 2,4-cyclodiphosphate + CMP (R05637, EC 4.6.1.12). Catalysed by 2-C-methyl-D-erythritol 2,4-cyclodiphosphate synthase: ispF (ICG51_000694).
(6) 2-C-Methyl-D-erythritol 2,4-cyclodiphosphate => 1-Hydroxy-2-methyl-2-butenyl 4-diphosphate. 2-C-Methyl-D-erythritol 2,4-cyclodiphosphate + 2 Reduced ferredoxin <=> 1-Hydroxy-2-methyl-2-butenyl 4-diphosphate + H2O + 2 Oxidized ferredoxin (R08689, EC 1.17.7.1). Catalysed by (E)-4-hydroxy-3-methylbut-2-enyl-diphosphate synthase: ispG (ICG51_000445). Alternatively: 1-Hydroxy-2-methyl-2-butenyl 4-diphosphate + H2O + Oxidized flavodoxin <=> 2-C-Methyl-D-erythritol 2,4-cyclodiphosphate + Reduced flavodoxin (R10859, EC 1.17.7.3). Catalysed by (E)-4-hydroxy-3-methylbut-2-enyl-diphosphate synthase: ispG.
(7) 1-Hydroxy-2-methyl-2-butenyl 4-diphosphate => Isopentenyl diphosphate. 1-Hydroxy-2-methyl-2-butenyl 4-diphosphate + 2 Reduced ferredoxin + 2 H+ <=> Isopentenyl diphosphate + 2 Oxidized ferredoxin + H2O (R05884, EC 1.17.7.4). Catalysed by 4-hydroxy-3-methylbut-2-en-1-yl diphosphate reductase: ispH (ICG51_002430).
(8) Isopentenyl diphosphate <=> Dimethylallyl diphosphate. Reaction R01123.

Reaction sequence 2 (genes listed for only part of it):
(1) Dimethylallyl diphosphate + Isopentenyl diphosphate => Geranyl diphosphate. Dimethylallyl diphosphate + Isopentenyl diphosphate <=> Diphosphate + Geranyl diphosphate (R01658, EC 2.5.1.1). Catalysed by farnesyl diphosphate synthase: ispA (ICG51_000660).
(2) Geranyl diphosphate + Isopentenyl diphosphate => trans,trans-Farnesyl diphosphate. Geranyl diphosphate + Isopentenyl diphosphate <=> Diphosphate + trans,trans-Farnesyl diphosphate (R02003, EC 2.5.1.10). Catalysed by farnesyl diphosphate synthase: ispA.
(3) trans,trans-Farnesyl diphosphate + Isopentenyl diphosphate => Geranylgeranyl diphosphate. Reaction R02061.

Further reactions:
Acetyl-CoA <=> Acetoacetyl-CoA. 2 Acetyl-CoA <=> CoA + Acetoacetyl-CoA (R00238, EC 2.3.1.9). Catalysed by acetyl-CoA C-acetyltransferase: ICG51_001301, ICG51_002624.
1-Hydroxy-2-methyl-2-butenyl 4-diphosphate => Dimethylallyl diphosphate. Dimethylallyl diphosphate + 2 Oxidized ferredoxin + H2O <=> 1-Hydroxy-2-methyl-2-butenyl 4-diphosphate + 2 Reduced ferredoxin + 2 H+ (R08210, EC 1.17.7.4). Catalysed by 4-hydroxy-3-methylbut-2-en-1-yl diphosphate reductase: ispH.
trans,trans-Farnesyl diphosphate => di-trans,poly-cis-Undecaprenyl diphosphate. trans,trans-Farnesyl diphosphate + 8 Isopentenyl diphosphate <=> di-trans,poly-cis-Undecaprenyl diphosphate + 8 Diphosphate (R06447, EC 2.5.1.31). Catalysed by undecaprenyl diphosphate synthase: uppS (ICG51_000645).

Name of this pathway: Terpenoid backbone biosynthesis - Thermomonas sp. XSG
KEGG pathway thex00900
Class: Metabolism > Metabolism of terpenoids and polyketides
